EMBL GEMs Weissella paramesenteroides ATCC 33313: Purine and Pyrimidine Biosynthesis
Organism: Weissella paramesenteroides ATCC 33313
24 reactions and 21 genes.
The model file names no subsystems; reactions are grouped by the subsystem or pathway that their identifiers have in BiGG, VMH, KEGG or MetaCyc, so a group may be only a fragment of its pathway.

1. Phosphoribosylaminoimidazole carboxylase (mutase rxn), EC 5.4.99.18
   5-amino-1-(5-phospho-D-ribosyl)imidazole-4-carboxylate <=> 5-phosphoribosyl-5-carboxyaminoimidazole  (cytosol)
   Genes: WP_002828734.1

2. Aspartate carbamoyltransferase, EC 2.1.3.2
   L-Aspartate + Carbamoyl phosphate => N-Carbamoyl-L-aspartate + H+ + Phosphate  (cytosol)
   Genes: WP_002827939.1

3. Dihydroorotase, EC 3.5.2.3
   (S)-Dihydroorotate + H2O <=> N-Carbamoyl-L-aspartate + H+  (cytosol)
   Genes: WP_002827938.1

4. CTP synthase (glutamine), EC 6.3.4.2
   ATP + L-Glutamine + H2O + UTP => ADP + CTP + L-Glutamate + 2 H+ + Phosphate  (cytosol)
   Genes: WP_040760983.1

5. Dihydoorotic acid dehydrogenase  irreversible, EC 1.3.99.11
   (S)-Dihydroorotate + O2 => Hydrogen peroxide + Orotate  (cytosol)

6. Orotate phosphoribosyltransferase, EC 2.4.2.10
   Orotidine 5'-phosphate + Diphosphate <=> Orotate + 5-Phospho-alpha-D-ribose 1-diphosphate  (cytosol)
   Genes: WP_002827933.1

7. Glutamine phosphoribosyldiphosphate amidotransferase, EC 2.4.2.14
   L-Glutamine + H2O + 5-Phospho-alpha-D-ribose 1-diphosphate => L-Glutamate + Diphosphate + 5-Phospho-beta-D-ribosylamine  (cytosol)
   Genes: WP_002828727.1

8. Phosphoribosylglycinamide synthase, EC 6.3.4.13
   ATP + Glycine + 5-Phospho-beta-D-ribosylamine <=> ADP + N1-(5-Phospho-D-ribosyl)glycinamide + H+ + Phosphate  (cytosol)
   Genes: WP_002828723.1

9. Phosphoribosylglycinamide formyltransferase, EC 2.1.2.2
   10-Formyltetrahydrofolate + N1-(5-Phospho-D-ribosyl)glycinamide <=> N2-Formyl-N1-(5-phospho-D-ribosyl)glycinamide + H+ + 5,6,7,8-Tetrahydrofolate  (cytosol)
   Genes: WP_002828725.1

10. Phosphoribosylaminoimidazolecarboxamide formyltransferase, EC 2.1.2.3
   10-Formyltetrahydrofolate + 5-Amino-1-(5-Phospho-D-ribosyl)imidazole-4-carboxamide <=> 5-Formamido-1-(5-phospho-D-ribosyl)imidazole-4-carboxamide + 5,6,7,8-Tetrahydrofolate  (cytosol)
   Genes: WP_002828724.1

11. IMP cyclohydrolase, EC 3.5.4.10
   H2O + IMP <=> 5-Formamido-1-(5-phospho-D-ribosyl)imidazole-4-carboxamide  (cytosol)
   Genes: WP_002828724.1

12. Orotidine-5'-phosphate decarboxylase, EC 4.1.1.23
   H+ + Orotidine 5'-phosphate => CO2 + UMP  (cytosol)
   Genes: WP_002827934.1

13. Phosphoribosylaminoimidazole synthase, EC 6.3.3.1
   ATP + 2-(Formamido)-N1-(5-phospho-D-ribosyl)acetamidine => ADP + 5-amino-1-(5-phospho-D-ribosyl)imidazole + 2 H+ + Phosphate  (cytosol)
   Genes: WP_002828726.1

14. Phosphoribosylaminoimidazole carboxylase, EC 6.3.4.18
   5-amino-1-(5-phospho-D-ribosyl)imidazole + ATP + Bicarbonate => 5-phosphoribosyl-5-carboxyaminoimidazole + ADP + H+ + Phosphate  (cytosol)
   Genes: WP_002828733.1

15. Phosphoribosylaminoimidazolesuccinocarboxamide synthase, EC 6.3.2.6
   5-amino-1-(5-phospho-D-ribosyl)imidazole-4-carboxylate + L-Aspartate + ATP => (S)-2-[5-Amino-1-(5-phospho-D-ribosyl)imidazole-4-carboxamido]succinate + ADP + H+ + Phosphate  (cytosol)
   Genes: WP_002828732.1

16. Adenylosuccinate lyase, EC 4.3.2.2
   (S)-2-[5-Amino-1-(5-phospho-D-ribosyl)imidazole-4-carboxamido]succinate <=> 5-Amino-1-(5-Phospho-D-ribosyl)imidazole-4-carboxamide + Fumarate  (cytosol)
   Genes: WP_040760325.1

17. Adenylsuccinate lyase, EC 4.3.2.2
   N6-(1,2-Dicarboxyethyl)-AMP <=> AMP + Fumarate  (cytosol)
   Genes: WP_040760325.1

18. Fumarate dependent DHORD, EC 1.3.98.1
   (S)-Dihydroorotate + Fumarate => Orotate + Succinate  (cytosol)

19. Adenylosuccinate synthase, EC 6.3.4.4
   L-Aspartate + GTP + IMP => N6-(1,2-Dicarboxyethyl)-AMP + GDP + 2 H+ + Phosphate  (cytosol)
   Genes: WP_002828616.1

20. Guanylate kinase  GMPdATP, EC 2.7.4.8
   DATP + GMP <=> DADP + GDP  (cytosol)
   Genes: gmk [WP_002827706_1]

21. GMP reductase, EC 1.7.1.7
   GMP + 2 H+ + NADPH => IMP + NADP+ + Ammonium  (cytosol)
   Genes: WP_002828947.1

22. IMP dehydrogenase, EC 1.1.1.205
   H2O + IMP + NAD+ => H+ + NADH + Xanthosine 5'-phosphate  (cytosol)
   Genes: WP_002828721.1 or WP_040760992.1

23. GMP synthase, EC 6.3.5.2
   ATP + Ammonium + Xanthosine 5'-phosphate => AMP + GMP + 2 H+ + Diphosphate  (cytosol)
   Genes: WP_002829186.1

24. GMP synthase, EC 6.3.5.2
   ATP + L-Glutamine + H2O + Xanthosine 5'-phosphate => AMP + L-Glutamate + GMP + 2 H+ + Diphosphate  (cytosol)
   Genes: WP_002829186.1 or WP_040760631.1

Genes: WP_040760325.1, WP_002828616.1, WP_002828724.1, WP_002828733.1, WP_002828734.1, WP_002827939.1, WP_040760983.1, WP_002827938.1, WP_002828725.1, gmk, WP_002828727.1, WP_002828947.1, WP_002829186.1, WP_040760631.1, WP_002828721.1, WP_040760992.1, WP_002827934.1, WP_002827933.1, WP_002828723.1, WP_002828726.1, WP_002828732.1